# Cardiolipin Biosynthesis CL(14:0/18:2(9Z,12Z)/20:1(11Z)/20:4(8Z,11Z,14Z,17Z)) (SMP0096881, PW097904)

Organism: Drosophila melanogaster
Category: Metabolite Pathway / Metabolic

## Summary
Cardiolipin (CL) is an important component of the inner mitochondrial membrane where it constitutes about 20% of the total lipid composition. It is essential for the optimal function of numerous enzymes that are involved in mitochondrial energy metabolism (Wikipedia). Cardiolipin biosynthesis occurs mainly in the mitochondria, but there also exists an alternative synthesis route for CDP-diacylglycerol that takes place in the endoplasmic reticulum. This second route may supplement this pathway. All membrane-localized enzymes are coloured dark green in the image. First, dihydroxyacetone phosphate (or glycerone phosphate) from glycolysis is used by the cytosolic enzyme glycerol-3-phosphate dehydrogenase [NAD(+)] to synthesize sn-glycerol 3-phosphate. Second, the mitochondrial outer membrane enzyme glycerol-3-phosphate acyltransferase esterifies an acyl-group to the sn-1 position of sn-glycerol 3-phosphate to form 1-acyl-sn-glycerol 3-phosphate (lysophosphatidic acid or LPA). Third, the enzyme 1-acyl-sn-glycerol-3-phosphate acyltransferase converts LPA into phosphatidic acid (PA or 1,2-diacyl-sn-glycerol 3-phosphate) by esterifying an acyl-group to the sn-2 position of the glycerol backbone. PA is then transferred to the inner mitochondrial membrane to continue cardiolipin synthesis. Fourth, magnesium-dependent phosphatidate cytidylyltransferase catalyzes the conversion of PA into CDP-diacylglycerol. Fifth, CDP-diacylglycerol--glycerol-3-phosphate 3-phosphatidyltransferase synthesizes phosphatidylglycerophosphate (PGP). Sixth, phosphatidylglycerophosphatase and protein-tyrosine phosphatase dephosphorylates PGP to form phosphatidylglycerol (PG). Last, cardiolipin synthase catalyzes the synthesis of cardiolipin by transferring a phosphatidyl group from a second CDP-diacylglycerol to PG. It requires a divalent metal cation cofactor.

## Reactions and transport
1. NADH + Dihydroxyacetone phosphate + Hydrogen Ion => NAD + Glycerol 3-phosphate; enzyme: Glycerol-3-phosphate dehydrogenase [NAD(+)], cytoplasmic (Gpdh)
2. Tetradecanoyl-CoA + Glycerol 3-phosphate => Coenzyme A + LPA(14:0/0:0); enzyme: BcDNA.GH07066 (mino)
3. Linoleoyl-CoA + LPA(14:0/0:0) => Coenzyme A + PA(14:0/18:2(9Z,12Z)); enzyme: 1-acyl-sn-glycerol-3-phosphate acyltransferase (Agpat1)
4. Transport: PA(14:0/18:2(9Z,12Z)) [Mitochondrial Outer Membrane] => PA(14:0/18:2(9Z,12Z)) [Mitochondrial Inner Membrane]
5. Cytidine triphosphate + PA(14:0/18:2(9Z,12Z)) => CDP-DG(14:0/18:2(9Z,12Z)) + Pyrophosphate; enzyme: Phosphatidate cytidylyltransferase (CdsA-RA); EC 2.7.7.41
6. CDP-DG(14:0/18:2(9Z,12Z)) + Glycerol 3-phosphate => PGP(14:0/18:2(9Z,12Z)) + Cytidine monophosphate; enzyme: CDP-diacylglycerol--glycerol-3-phosphate 3-phosphatidyltransferase (PL D); EC 2.7.8.5
7. PGP(14:0/18:2(9Z,12Z)) + Water => PG(14:0/18:2(9Z,12Z)) + Phosphate; enzyme: Phosphatidylglycerophosphatase and protein-tyrosine phosphatase 1 (PTPMT1)
8. CDP-DG(20:1(11Z)/20:4(8Z,11Z,14Z,17Z)) + PG(14:0/18:2(9Z,12Z)) => Cytidine monophosphate + CL(14:0/18:2(9Z,12Z)/20:1(11Z)/20:4(8Z,11Z,14Z,17Z)); enzyme: Probable cardiolipin synthase (CMP-forming) (CLS)

## Linked pathways
Glycolysis via Dihydroxyacetone phosphate

## Proteins
Phosphatidate cytidylyltransferase (CdsA-RA, B6IDT4); BcDNA.GH07066 (mino, Q9Y137); 1-acyl-sn-glycerol-3-phosphate acyltransferase (Agpat1, Q9VYJ4); Glycerol-3-phosphate dehydrogenase [NAD(+)], cytoplasmic (Gpdh, Q9VML0); CDP-diacylglycerol--glycerol-3-phosphate 3-phosphatidyltransferase (PL D, Q9VE36); Phosphatidylglycerophosphatase and protein-tyrosine phosphatase 1 (PTPMT1, Q9VCI6); Probable cardiolipin synthase (CMP-forming) (CLS, Q9VBN4)

## Metabolites
CDP-DG(14:0/18:2(9Z,12Z)); CDP-DG(20:1(11Z)/20:4(8Z,11Z,14Z,17Z)); CL(14:0/18:2(9Z,12Z)/20:1(11Z)/20:4(8Z,11Z,14Z,17Z)); Coenzyme A; Cytidine monophosphate; Cytidine triphosphate; Dihydroxyacetone phosphate; Glycerol 3-phosphate; Hydrogen Ion; LPA(14:0/0:0); Linoleoyl-CoA; NAD; NADH; PA(14:0/18:2(9Z,12Z)); PG(14:0/18:2(9Z,12Z)); PGP(14:0/18:2(9Z,12Z)); Phosphate; Pyrophosphate; Tetradecanoyl-CoA; Water

## References
PMID 21676256, PMID 22409430, PMID 21985965, PMID 10731132, PMID 12537568, PMID 12537572